beta-Alanine metabolism in Vibrio anguillarum (strain ATCC 68554 / 775)
Subsystem of Path2Models BMID000000141941, a genome-scale metabolic model of Vibrio anguillarum (strain ATCC 68554 / 775). It holds 5 reactions and 5 genes.
The model assigns no subsystems; reactions are grouped by the KEGG pathway of their KEGG reaction, so a group may be only a fragment of its pathway. Arrows are two-way because the pipeline did not curate directions.

1. 3-Hydroxypropionyl-CoA hydro-lyase, EC 4.2.1.116, 4.2.1.17
   H2O + acryloyl-CoA(4-) <-> 3-hydroxypropanoyl-CoA(4-)  (intracellular)
   Genes: VAA_00818 or VAA_02360
   KEGG R03045

2. (R)-Pantoate:beta-alanine ligase (AMP-forming), EC 6.3.2.1
   H(+) + diphosphate(3-) + AMP + (R)-pantothenate <-> beta-alanine zwitterion + ATP + (R)-pantoate  (intracellular)
   Genes: VAA_00750
   KEGG R02473

3. L-aspartate 1-carboxy-lyase (beta-alanine-forming), EC 4.1.1.11, 4.1.1.15
   H(+) + L-aspartate(1-) <-> CO(2) + beta-alanine zwitterion  (intracellular)
   Genes: VAA_02218
   KEGG R00489

4. 3-Oxopropanoate:NAD+ oxidoreductase (decarboxylating, CoA-acetylating), EC 1.2.1.-, 1.2.1.18, 1.2.1.27
   CoA + 3-oxopropanoate + NAD(+) <-> NADH(2-) + CO(2) + acetyl-CoA(4-)  (intracellular)
   Genes: VAA_1482
   KEGG R00705

5. 3-Oxopropanoate:NADP+ oxidoreductase (decarboxylating, CoA-acetylating), EC 1.2.1.-, 1.2.1.18
   CO(2) + acetyl-CoA(4-) + NADPH <-> CoA + 3-oxopropanoate + NADP(+)  (intracellular)
   Genes: VAA_1482
   KEGG R00706

Genes: VAA_00818, VAA_02360, VAA_1482, VAA_00750, VAA_02218